One subsystem of AGORA2 Salmonella enterica subsp enterica serovar Enteritidis str CDC 2010K 1791, a genome-scale metabolic model of Salmonella enterica subsp enterica serovar Enteritidis str CDC 2010K 1791, version 2.01: 17 reactions and 9 genes.

1. 8-amino-7-oxononanoate synthase, EC 2.3.1.47
   L-alanine + proton + Pimeloyl-CoA <-> 8-Amino-7-oxononanoate + Carbon dioxide + Coenzyme A  (cytosol)

2. adenosylmethionine-8-amino-7-oxononanoate transaminase, EC 2.6.1.62
   8-Amino-7-oxononanoate + S-Adenosyl-L-methionine <-> S-Adenosyl-4-methylthio-2-oxobutanoate + 7,8-Diaminononanoate  (cytosol)
   Genes: 886728.3.3644.peg

3. dethiobiotin synthase, EC 6.3.3.3
   ATP + Carbon dioxide + 7,8-Diaminononanoate -> ADP + Dethiobiotin + 3 proton + hydrogenphosphate  (cytosol)
   Genes: 886728.3.2650.peg or 886728.3.3640.peg

4. Biotin synthase, EC 2.8.1.6
   S-Adenosyl-L-methionine + Dethiobiotin + Sulfur -> Biotin + 5-Deoxyadenosine + proton + L-methionine  (cytosol)
   Genes: 886728.3.3643.peg

5. Biotin sulfoxide reductase, EC 1.-.-.-
   d-biotin d-sulfoxide + proton + Nicotinamide adenine dinucleotide - reduced -> Biotin + Water + Nicotinamide adenine dinucleotide  (cytosol)
   Genes: SEEE1791_RS28985

6. Biotin sulfoxide reductase, EC 1.-.-.-
   d-biotin d-sulfoxide + proton + Nicotinamide adenine dinucleotide phosphate - reduced -> Biotin + Water + Nicotinamide adenine dinucleotide phosphate  (cytosol)
   Genes: SEEE1791_RS28985

7. biotin-carboxyl-carrier-protein:carbon-dioxide ligase (ADP-forming)
   Holocarboxylase (biotin covalent bound to Lys residue of apoC) + ATP + Bicarbonate -> ADP + Carboxybiotin-carboxyl-carrier protein + proton + hydrogenphosphate  (cytosol)
   Genes: SEEE1791_RS25810 and unknown gene and SEEE1791_RS45980 and SEEE1791_RS25805

8. Malonyl-CoA methyltransferase BioC, EC 2.1.1.197
   S-Adenosyl-L-methionine + Malonyl-CoA -> S-Adenosyl-L-homocysteine + Malonyl-CoA methyl ester  (cytosol)

9. Malonyl-CoA condensation catalyzed by FabH
   proton + Malonyl-[acyl-carrier protein] + Malonyl-CoA methyl ester -> 3-ketoglutaryl-ACP methyl ester + Carbon dioxide + Coenzyme A  (cytosol)

10. 3-ketoacyl-ACP-reductase (FabG)
   3-ketoglutaryl-ACP methyl ester + proton + Nicotinamide adenine dinucleotide phosphate - reduced -> 3-hydroxyglutaryl-ACP methyl ester + Nicotinamide adenine dinucleotide phosphate  (cytosol)

11. 3-hydroxyacyl-ACP-dehydratase (FabZ)
   3-hydroxyglutaryl-ACP methyl ester -> Enoylglutaryl-ACP methyl ester + Water  (cytosol)

12. Enoyl-ACP-reductase (FabI)
   Enoylglutaryl-ACP methyl ester + proton + Nicotinamide adenine dinucleotide phosphate - reduced -> Glutaryl-ACP methyl ester + Nicotinamide adenine dinucleotide phosphate  (cytosol)

13. Glutaryl-ACP condensation catalyzed by FabB or FabF
   Glutaryl-ACP methyl ester + proton + Malonyl-[acyl-carrier protein] -> 3-ketopimeloyl-ACP methyl ester + acyl carrier protein + Carbon dioxide  (cytosol)

14. 3-ketoacyl-ACP-reductase (FabG)
   3-ketopimeloyl-ACP methyl ester + proton + Nicotinamide adenine dinucleotide phosphate - reduced -> 3-hydroxypimeloyl-ACP methyl ester + Nicotinamide adenine dinucleotide phosphate  (cytosol)

15. 3-hydroxyacyl-ACP-dehydratase (FabZ)
   3-hydroxypimeloyl-ACP methyl ester -> Enoylpimeloyl-ACP methyl ester + Water  (cytosol)

16. Enoyl-ACP-reductase (FabI)
   Enoylpimeloyl-ACP methyl ester + proton + Nicotinamide adenine dinucleotide phosphate - reduced -> Nicotinamide adenine dinucleotide phosphate + Pimeloyl-ACP methyl ester  (cytosol)

17. Cleavage of ester from pimeloyl-ACP methyl ester (BioH), EC 3.1.1.85
   Water + Pimeloyl-ACP methyl ester -> proton + methanol + Pimeloyl-ACP  (cytosol)
   Genes: 886728.3.935_4.peg

Genes: 886728.3.3644.peg, SEEE1791_RS28985, SEEE1791_RS25810, SEEE1791_RS45980, SEEE1791_RS25805, 886728.3.3643.peg, 886728.3.2650.peg, 886728.3.3640.peg, 886728.3.935_4.peg

Subsystem: Biotin metabolism